Path2Models BMID000000141314: Glutathione metabolism
Organism: Vibrio cholerae serotype O1 (strain M66-2)
15 reactions and 21 genes.
The model assigns no subsystems; reactions are grouped by the KEGG pathway of their KEGG reaction, so a group may be only a fragment of its pathway. Arrows are two-way because the pipeline did not curate directions.

- H(+) + 6-O-phosphono-D-glucono-1,5-lactone + NADPH ⇌ NADP(+) + beta-D-glucose 6-phosphate(2-) in the intracellular. D-glucose-6-phosphate:NADP+ 1-oxidoreductase (EC 1.1.1.49), encoded by VCM66_A0856 or MetaCyc_GJAW_3624_MONOMER.
- CO(2) + D-ribulose 5-phosphate(2-) + NADPH ⇌ 6-phosphonatooxy-D-gluconate + NADP(+) in the intracellular. 6-phospho-D-gluconate:NADP+ 2-oxidoreductase (decarboxylating) (EC 1.1.1.-, 1.1.1.44), encoded by VCM66_A0858 or MetaCyc_GJAW_3626_MONOMER.
- CO(2) + 2-oxoglutarate + NADPH ⇌ NADP(+) + isocitrate(3-) in the intracellular. Isocitrate:NADP+ oxidoreductase (decarboxylating) (EC 1.1.1.42), encoded by VCM66_1097.
- H(+) + glutathione disulfide(2-) + NADPH ⇌ NADP(+) + 2 glutathione in the intracellular. glutathione:NADP+ oxidoreductase (EC 1.6.4.2, 1.8.1.7), encoded by VCM66_0174 or MetaCyc_GJAW_190_MONOMER.
- H(+) + glutathione + ADP + phosphate ⇌ glycine + ATP + L-gamma-glutamyl-L-cysteinate(1-) in the intracellular. gamma-L-glutamyl-L-cysteine:glycine ligase (ADP-forming) (EC 6.3.2.3), encoded by VCM66_0453 or MetaCyc_GJAW_497_MONOMER.
- H(+) + L-gamma-glutamyl-L-cysteinate(1-) + ADP + phosphate ⇌ ATP + L-cysteine zwitterion + L-glutamate in the intracellular. L-glutamate:L-cysteine gamma-ligase (ADP-forming) (EC 6.3.2.2), encoded by VCM66_0514 or MetaCyc_GJAW_567_MONOMER.
- H2O + L-cysteinylglycine ⇌ glycine + L-cysteine zwitterion in the intracellular. L-cysteinylglycine dipeptidase (EC 3.4.11.1, 3.4.11.2, 3.4.11.23, 3.4.13.-, 3.4.13.18, 3.4.13.3), encoded by VCM66_1437 or VCM66_2423 or VCM66_0713 or VCM66_2202 or MetaCyc_GJAW_2283_MONOMER.
- H2O + R-S-Cysteinylglycine ⇌ S-alkyl-L-cysteine + glycine in the intracellular. R04951 (EC 3.4.11.1, 3.4.11.2, 3.4.11.23, 3.4.13.-), encoded by VCM66_1437 or VCM66_2423 or VCM66_0713 or VCM66_2202.
- H2O + R-S-Glutathione ⇌ H(+) + R-S-Cysteinylglycine + L-glutamate in the intracellular. (5-Glutamyl)-peptide:amino-acid 5-glutamyltransferase (EC 2.3.2.2), encoded by VCM66_A0517.
- H2O + glutathione ⇌ L-cysteinylglycine + L-glutamate in the intracellular. glutathione gamma-glutamylaminopeptidase (EC 2.3.2.2, 3.4.11.4, 3.4.19.13), encoded by VCM66_A0517.
- H(+) + an L-amino acid + glutathione ⇌ 5-L-glutamyl amino acid + L-cysteinylglycine in the intracellular. glutathione:L-amino-acid 5-glutamyltransferase (EC 2.3.2.2), encoded by VCM66_A0517 or MetaCyc_GJAW_3284_MONOMER.
- H(+) + an L-amino acid + 5-oxo-L-prolinate ⇌ 5-L-glutamyl amino acid in the intracellular. (5-L-Glutamyl)-L-amino-acid 5-glutamyltransferase (cyclizing) (EC 2.3.2.4), no gene assigned.
- 2 H2O + ATP + 5-oxo-L-prolinate ⇌ H(+) + ADP + L-glutamate + phosphate in the intracellular. 5-oxo-L-proline amidohydrolase (ATP-hydrolysing) (EC 3.5.2.9), no gene assigned.
- hexyl group + R-S-Glutathione ⇌ glutathione + RX in the intracellular. RX:glutathione R-transferase (EC 2.5.1.18), encoded by VCM66_A0543.
- H(+) + L-ornithinium(1+) ⇌ putrescine + CO(2) in the intracellular. L-ornithine carboxy-lyase (putrescine-forming) (EC 4.1.1.17), encoded by VCM66_A1021 or MetaCyc_GJAW_3789_MONOMER.